1737424.0 (lanl/friendlyNets): Pantothenate and CoA biosynthesis
Organism: Blautia massiliensis (ex Durand et al. 2017)
13 reactions and 10 genes.
The model file names no subsystems; reactions are grouped by the subsystem or pathway that their identifiers have in BiGG, VMH, KEGG or MetaCyc, so a group may be only a fragment of its pathway.

1. ATP:pantothenate 4'-phosphotransferase, EC 2.7.1.33
   PAN + ATP → ADP + H+ + 4-phosphopantothenate  (cytosol)
   Genes: UEA27320.1

2. (R)-4'-Phosphopantothenate:L-cysteine ligase, EC 6.3.2.5
   CTP + L-Cysteine + 4-phosphopantothenate → (R)-4'-Phosphopantothenoyl-L-cysteine + PPi + CMP + 2 H+  (cytosol)
   Genes: UEA27322.1

3. N-[(R)-4'-Phosphopantothenoyl]-L-cysteine carboxy-lyase, EC 4.1.1.36
   H+ + (R)-4'-Phosphopantothenoyl-L-cysteine → CO2 + Phosphopantetheine  (cytosol)
   Genes: UEA27322.1

4. ATP:pantetheine-4'-phosphate adenylyltransferase, EC 2.7.7.3
   Phosphopantetheine + ATP → PPi + Dephospho-CoA  (cytosol)
   Genes: UEA30408.1

5. ATP:dephospho-CoA 3'-phosphotransferase, EC 2.7.1.24
   Dephospho-CoA + ATP → ADP + CoA + H+  (cytosol)
   Genes: UEA30003.1

6. (R)-4'-Phosphopantothenate:L-cysteine ligase, EC 6.3.2.5, 6.3.2.51
   ATP + L-Cysteine + 4-phosphopantothenate → PPi + AMP + 2 H+ + (R)-4'-Phosphopantothenoyl-L-cysteine  (cytosol)
   Genes: UEA27322.1

7. ATP:pantothenate 4'-phosphotransferase, EC 2.7.1.33
   N-Pantothenoylcysteine + ATP → ADP + H+ + (R)-4'-Phosphopantothenoyl-L-cysteine  (cytosol)
   Genes: UEA27320.1

8. (R)-Pantoate:NADP+ 2-oxidoreductase, EC 1.1.1.169
   Pantoate + NADP ⇌ 2-Dehydropantoate + NADPH + H+  (cytosol)
   Genes: UEA27820.1 or UEA28483.1

9. ATP:pantothenate 4'-phosphotransferase, EC 2.7.1.33, 2.7.1.34
   Pantetheine + ATP → ADP + H+ + Phosphopantetheine  (cytosol)
   Genes: UEA27320.1

10. 2,3-Dihydroxy-3-methylbutanoate:NADP+ oxidoreductase (isomerizing), EC 1.1.1.86
   ALCTT + NADPH + H+ ⇌ NADP + 2,3-Dihydroxy-isovalerate  (cytosol)
   Genes: UEA29925.1

11. 2,3-Dihydroxy-3-methylbutanoate hydro-lyase, EC 4.2.1.9
   2,3-Dihydroxy-isovalerate → 3-Methyl-2-oxobutanoate + H2O  (cytosol)
   Genes: UEA29695.1 or UEA28572.1 or UEA28045.1

12. 5,10-Methylenetetrahydrofolate:3-methyl-2-oxobutanoate hydroxymethyltransferase, EC 2.1.2.11
   H2O + 3-Methyl-2-oxobutanoate + 5-10-Methylenetetrahydrofolate → Tetrahydrofolate + 2-Dehydropantoate  (cytosol)

13. CoA:apo-[acyl-carrier-protein] pantetheinephosphotransferase, EC 2.7.8.-, 2.7.8.7
   CoA + apo-ACP → Adenosine 3-5-bisphosphate + ACP  (cytosol)

Genes: UEA27322.1, UEA29695.1, UEA28572.1, UEA28045.1, UEA30003.1, UEA30408.1, UEA27320.1, UEA27820.1, UEA28483.1, UEA29925.1